Pathway: Biosynthesis of cofactors - Lottia gigantea (owl limpet)
KEGG pathway lgi01240
Organism: Lottia gigantea (owl limpet) (Eukaryotes > Animals > other Protostomes > Mollusks)
Projected from a reference pathway through KEGG orthologs, so not all of it need apply to this organism.
Class: Pathway map

## Heme biosynthesis, animals and fungi, glycine => heme (module M00868, complete in this genome)
Step 1: Glycine => 5-Aminolevulinate. Succinyl-CoA + Glycine <=> 5-Aminolevulinate + CoA + CO2 (R00830, EC 2.3.1.37). Catalysed by 5-aminolevulinate synthase: LOTGIDRAFT_182709.
Step 2: 5-Aminolevulinate => Porphobilinogen. 2 5-Aminolevulinate <=> Porphobilinogen + 2 H2O (R00036, EC 4.2.1.24). Catalysed by porphobilinogen synthase: LOTGIDRAFT_114080.
Step 3: Porphobilinogen => Hydroxymethylbilane. 4 Porphobilinogen + H2O <=> Hydroxymethylbilane + 4 Ammonia (R00084, EC 2.5.1.61). Catalysed by hydroxymethylbilane synthase: LOTGIDRAFT_218866.
Step 4: Hydroxymethylbilane => Uroporphyrinogen III. Hydroxymethylbilane <=> Uroporphyrinogen III + H2O (R03165, EC 4.2.1.75). Catalysed by uroporphyrinogen-III synthase: LOTGIDRAFT_231769.
Step 5: Uroporphyrinogen III => Coproporphyrinogen III. Uroporphyrinogen III <=> Coproporphyrinogen III + 4 CO2 (R03197, EC 4.1.1.37). Catalysed by uroporphyrinogen decarboxylase: LOTGIDRAFT_205092.
Step 6: Coproporphyrinogen III => Protoporphyrinogen IX. Coproporphyrinogen III + Oxygen <=> Protoporphyrinogen IX + 2 CO2 + 2 H2O (R03220, EC 1.3.3.3). Catalysed by coproporphyrinogen III oxidase: LOTGIDRAFT_229358.
Step 7: Protoporphyrinogen IX => Protoporphyrin. Protoporphyrinogen IX + 3 Oxygen <=> Protoporphyrin + 3 Hydrogen peroxide (R03222, EC 1.3.3.4). Catalysed by protoporphyrinogen/coproporphyrinogen III oxidase: LOTGIDRAFT_180405.
Step 8: Protoporphyrin => Heme. Protoporphyrin + Fe2+ <=> Heme + 2 H+ (R00310, EC 4.98.1.1). Catalysed by protoporphyrin/coproporphyrin ferrochelatase: LOTGIDRAFT_174413.

## NAD biosynthesis, tryptophan => quinolinate => NAD (module M00912, complete in this genome)
Step 1: L-Tryptophan => L-Formylkynurenine. L-Tryptophan + Oxygen <=> L-Formylkynurenine (R00678, EC 1.13.11.11, 1.13.11.52). Catalysed by tryptophan 2,3-dioxygenase: LOTGIDRAFT_171789, LOTGIDRAFT_202558; indoleamine 2,3-dioxygenase: LOTGIDRAFT_168391, LOTGIDRAFT_168398, LOTGIDRAFT_236096.
Step 2: L-Formylkynurenine => L-Kynurenine. L-Formylkynurenine + H2O <=> Formate + L-Kynurenine (R01959, EC 3.5.1.9). Catalysed by arylformamidase: LOTGIDRAFT_211849.
Step 3: L-Kynurenine => 3-Hydroxy-L-kynurenine. L-Kynurenine + Oxygen + NADPH + H+ <=> 3-Hydroxy-L-kynurenine + NADP+ + H2O (R01960, EC 1.14.13.9). Catalysed by kynurenine 3-monooxygenase: LOTGIDRAFT_220321.
Step 4: 3-Hydroxy-L-kynurenine => 3-Hydroxyanthranilate. 3-Hydroxy-L-kynurenine + H2O <=> 3-Hydroxyanthranilate + L-Alanine (R02668, EC 3.7.1.3). Catalysed by kynureninase: LOTGIDRAFT_226289.
Step 5: 3-Hydroxyanthranilate => 2-Amino-3-carboxymuconate semialdehyde. 3-Hydroxyanthranilate + Oxygen <=> 2-Amino-3-carboxymuconate semialdehyde (R02665, EC 1.13.11.6). Catalysed by 3-hydroxyanthranilate 3,4-dioxygenase: LOTGIDRAFT_121447.
Step 6: 2-Amino-3-carboxymuconate semialdehyde => Quinolinate. Quinolinate + H2O <=> 2-Amino-3-carboxymuconate semialdehyde (R04293). Non-enzymatic.
Step 7: Quinolinate => Nicotinate D-ribonucleotide. Nicotinate D-ribonucleotide + Diphosphate + CO2 <=> Quinolinate + 5-Phospho-alpha-D-ribose 1-diphosphate (R03348, EC 2.4.2.19). Catalysed by nicotinate-nucleotide pyrophosphorylase (carboxylating): LOTGIDRAFT_143588.
Step 8: Nicotinate D-ribonucleotide => Deamino-NAD+. ATP + Nicotinate D-ribonucleotide <=> Diphosphate + Deamino-NAD+ (R03005, EC 2.7.7.1, 2.7.7.18). Catalysed by nicotinamide mononucleotide adenylyltransferase: LOTGIDRAFT_214411.
Step 9: Deamino-NAD+ => NAD+. ATP + Deamino-NAD+ + L-Glutamine + H2O <=> AMP + Diphosphate + NAD+ + L-Glutamate (R00257, EC 6.3.5.1). Catalysed by NAD+ synthase (glutamine-hydrolysing): LOTGIDRAFT_177462.

## Ubiquinone biosynthesis, eukaryotes, 4-hydroxybenzoate + polyprenyl-PP => ubiquinone (module M00128, complete in this genome)
Step 1: 4-Hydroxybenzoate + all-trans-Polyprenyl diphosphate => 4-Hydroxy-3-polyprenylbenzoate. all-trans-Polyprenyl diphosphate + 4-Hydroxybenzoate <=> 4-Hydroxy-3-polyprenylbenzoate + Diphosphate (R05000, EC 2.5.1.39). Catalysed by 4-hydroxybenzoate polyprenyltransferase: LOTGIDRAFT_170102.
Step 2: 4-Hydroxy-3-polyprenylbenzoate => 3,4-Dihydroxy-5-polyprenylbenzoate. 4-Hydroxy-3-polyprenylbenzoate + 2 Reduced [2Fe-2S] ferredoxin + Oxygen + 2 H+ <=> 3,4-Dihydroxy-5-polyprenylbenzoate + 2 Oxidized [2Fe-2S] ferredoxin + H2O (R08770, EC 1.14.15.45). Catalysed by 4-hydroxy-3-polyprenylbenzoate 5-hydroxylase / 2-methoxy-6-polyprenylphenol 4-hydroxylase: LOTGIDRAFT_224896.
Step 3: 3,4-Dihydroxy-5-polyprenylbenzoate => 3-Methoxy-4-hydroxy-5-polyprenylbenzoate. 3,4-Dihydroxy-5-polyprenylbenzoate + S-Adenosyl-L-methionine <=> 3-Methoxy-4-hydroxy-5-polyprenylbenzoate + S-Adenosyl-L-homocysteine (R08771, EC 2.1.1.114). Catalysed by polyprenyldihydroxybenzoate methyltransferase / 3-demethylubiquinol 3-O-methyltransferase: LOTGIDRAFT_210097.
Step 4: 3-Methoxy-4-hydroxy-5-polyprenylbenzoate => 2-Polyprenyl-6-methoxyphenol. 3-Methoxy-4-hydroxy-5-polyprenylbenzoate <=> 2-Polyprenyl-6-methoxyphenol + CO2 (R08772, EC 4.1.1.130). Catalysed by 4-hydroxy-3-methoxy-5-polyprenylbenzoate decarboxylase: LOTGIDRAFT_140358.
Step 5: 2-Polyprenyl-6-methoxyphenol => 2-Methoxy-6-all-trans-polyprenyl-1,4-benzoquinol. 2-Polyprenyl-6-methoxyphenol + 2 Reduced [2Fe-2S] ferredoxin + Oxygen + 2 H+ <=> 2-Methoxy-6-all-trans-polyprenyl-1,4-benzoquinol + 2 Oxidized [2Fe-2S] ferredoxin + H2O (R13426, EC 1.14.15.46). Catalysed by 4-hydroxy-3-polyprenylbenzoate 5-hydroxylase / 2-methoxy-6-polyprenylphenol 4-hydroxylase: LOTGIDRAFT_224896.
Step 6: 2-Methoxy-6-all-trans-polyprenyl-1,4-benzoquinol => 5-Methoxy-2-methyl-3-(all-trans-polyprenyl)benzene-1,4-diol. S-Adenosyl-L-methionine + 2-Methoxy-6-all-trans-polyprenyl-1,4-benzoquinol <=> S-Adenosyl-L-homocysteine + 5-Methoxy-2-methyl-3-(all-trans-polyprenyl)benzene-1,4-diol (R09737, EC 2.1.1.201). Catalysed by 2-methoxy-6-polyprenyl-1,4-benzoquinol methylase: LOTGIDRAFT_178337.
Step 7: 5-Methoxy-2-methyl-3-(all-trans-polyprenyl)benzene-1,4-diol => 2-Polyprenyl-3-methyl-6-methoxy-1,4-benzoquinone. Reaction R13456. No gene is listed for this step.
Step 8: 2-Polyprenyl-3-methyl-6-methoxy-1,4-benzoquinone => 2-Polyprenyl-3-methyl-5-hydroxy-6-methoxy-1,4-benzoquinone. 2-Polyprenyl-3-methyl-6-methoxy-1,4-benzoquinone + NADH + Oxygen <=> 2-Polyprenyl-3-methyl-5-hydroxy-6-methoxy-1,4-benzoquinone + NAD+ + H2O (R13408, EC 1.14.13.253). Catalysed by 3-demethoxyubiquinone 3-hydroxylase (NADH): LOTGIDRAFT_154620.
Step 9: 2-Polyprenyl-3-methyl-5-hydroxy-6-methoxy-1,4-benzoquinone => Ubiquinone. 2-Polyprenyl-3-methyl-5-hydroxy-6-methoxy-1,4-benzoquinone + S-Adenosyl-L-methionine <=> Ubiquinone + S-Adenosyl-L-homocysteine (R08781, EC 2.1.1.64). Catalysed by polyprenyldihydroxybenzoate methyltransferase / 3-demethylubiquinol 3-O-methyltransferase: LOTGIDRAFT_210097.

## Ascorbate biosynthesis, animals, glucose-1P => ascorbate (module M00129, complete in this genome)
Step 1: D-Glucose 1-phosphate => UDP-glucose. UTP + D-Glucose 1-phosphate <=> Diphosphate + UDP-glucose (R00289, EC 2.7.7.9). Catalysed by UTP--glucose-1-phosphate uridylyltransferase: LOTGIDRAFT_223337.
Step 2: UDP-glucose => UDP-glucuronate. UDP-glucose + H2O + 2 NAD+ <=> UDP-glucuronate + 2 NADH + 2 H+ (R00286, EC 1.1.1.22). Catalysed by UDPglucose 6-dehydrogenase: LOTGIDRAFT_225098.
Step 3: UDP-glucuronate => beta-D-Glucuronoside. UDP-glucuronate + ROH <=> UDP + beta-D-Glucuronoside (R01383, EC 2.4.1.17). Catalysed by glucuronosyltransferase: LOTGIDRAFT_105823, LOTGIDRAFT_117302, LOTGIDRAFT_134668, LOTGIDRAFT_170025, LOTGIDRAFT_170026, LOTGIDRAFT_216282, LOTGIDRAFT_94166.
Step 4: beta-D-Glucuronoside => D-Glucuronate. H2O + beta-D-Glucuronoside <=> D-Glucuronate + Alcohol (R01478, EC 3.2.1.31). Catalysed by beta-glucuronidase: LOTGIDRAFT_166508, LOTGIDRAFT_180555.
Step 5: D-Glucuronate => L-Gulonate. L-Gulonate + NADP+ <=> D-Glucuronate + NADPH + H+ (R01481, EC 1.1.1.2). Catalysed by alcohol dehydrogenase (NADP+): LOTGIDRAFT_113911.
Step 6: L-Gulonate => L-Gulono-1,4-lactone. L-Gulono-1,4-lactone + H2O <=> L-Gulonate (R02933, EC 3.1.1.17). Catalysed by gluconolactonase: LOTGIDRAFT_198219, LOTGIDRAFT_207903, LOTGIDRAFT_223508.
Step 7: L-Gulono-1,4-lactone => Ascorbate. L-Gulono-1,4-lactone + Oxygen <=> L-xylo-Hexulonolactone + Hydrogen peroxide (R03184, EC 1.1.3.8). Catalysed by L-gulonolactone oxidase: LOTGIDRAFT_208933. Then: Ascorbate <=> L-xylo-Hexulonolactone (R00647). Non-enzymatic. Alternatively: L-Gulono-1,4-lactone + Oxygen <=> Ascorbate + Hydrogen peroxide (R10053, EC 1.1.3.8). Catalysed by L-gulonolactone oxidase: LOTGIDRAFT_208933.

## Adenine ribonucleotide biosynthesis, IMP => ADP,ATP (module M00049, complete in this genome)
Step 1: IMP => N6-(1,2-Dicarboxyethyl)-AMP. GTP + IMP + L-Aspartate <=> GDP + Orthophosphate + N6-(1,2-Dicarboxyethyl)-AMP (R01135, EC 6.3.4.4). Catalysed by adenylosuccinate synthase: LOTGIDRAFT_220834.
Step 2: N6-(1,2-Dicarboxyethyl)-AMP => AMP. N6-(1,2-Dicarboxyethyl)-AMP <=> Fumarate + AMP (R01083, EC 4.3.2.2). Catalysed by adenylosuccinate lyase: LOTGIDRAFT_110374.
Step 3: AMP => ADP. ATP + AMP <=> 2 ADP (R00127, EC 2.7.4.3). Catalysed by adenylate kinase: LOTGIDRAFT_113888, LOTGIDRAFT_188991, LOTGIDRAFT_195378, LOTGIDRAFT_199862, LOTGIDRAFT_207121; adenylate kinase: LOTGIDRAFT_207723; adenylate/nucleoside-diphosphate kinase: LOTGIDRAFT_105959, LOTGIDRAFT_62291. Alternatively: Nucleoside triphosphate + AMP <=> NDP + ADP (R00333, EC 2.7.4.10). Catalysed by nucleoside-triphosphate--adenylate kinase: LOTGIDRAFT_230595.
Step 4: ADP => ATP. ATP + NDP <=> ADP + Nucleoside triphosphate (R00331, EC 2.7.4.6). Catalysed by nucleoside-diphosphate kinase: LOTGIDRAFT_112601, LOTGIDRAFT_187020, LOTGIDRAFT_205662; adenylate/nucleoside-diphosphate kinase: LOTGIDRAFT_105959, LOTGIDRAFT_62291.

## Pyrimidine ribonucleotide biosynthesis, UMP => UDP/UTP,CDP/CTP (module M00052, complete in this genome)
Step 1: UMP <=> UDP. ATP + UMP <=> ADP + UDP (R00158, EC 2.7.4.14). Catalysed by UMP-CMP kinase: LOTGIDRAFT_149165; UMP-CMP kinase 2, mitochondrial: LOTGIDRAFT_134559.
Step 2: UDP <=> UTP. ATP + UDP <=> ADP + UTP (R00156, EC 2.7.4.6). Catalysed by nucleoside-diphosphate kinase: LOTGIDRAFT_112601, LOTGIDRAFT_187020, LOTGIDRAFT_205662; adenylate/nucleoside-diphosphate kinase: LOTGIDRAFT_105959, LOTGIDRAFT_62291.
Step 3: UTP => CTP. ATP + UTP + Ammonia <=> ADP + Orthophosphate + CTP (R00571, EC 6.3.4.2). Catalysed by CTP synthase: LOTGIDRAFT_205900. Alternatively: ATP + UTP + L-Glutamine + H2O <=> ADP + Orthophosphate + CTP + L-Glutamate (R00573, EC 6.3.4.2). Catalysed by CTP synthase: LOTGIDRAFT_205900.
Step 4: CTP <=> CDP. ATP + CDP <=> ADP + CTP (R00570, EC 2.7.4.6). Catalysed by nucleoside-diphosphate kinase: LOTGIDRAFT_112601, LOTGIDRAFT_187020, LOTGIDRAFT_205662; adenylate/nucleoside-diphosphate kinase: LOTGIDRAFT_105959, LOTGIDRAFT_62291.

## C1-unit interconversion, eukaryotes (module M00141, complete in this genome)
Step 1: Tetrahydrofolate => 5,10-Methylenetetrahydrofolate. 5,10-Methylenetetrahydrofolate + Glycine + H2O <=> Tetrahydrofolate + L-Serine (R00945, EC 2.1.2.1). Catalysed by glycine hydroxymethyltransferase: LOTGIDRAFT_149590, LOTGIDRAFT_236570.
Step 2: 5,10-Methylenetetrahydrofolate <=> 5,10-Methenyltetrahydrofolate. 5,10-Methylenetetrahydrofolate + NADP+ <=> 5,10-Methenyltetrahydrofolate + NADPH (R01220, EC 1.5.1.5). Catalysed by methylenetetrahydrofolate dehydrogenase (NADP+) / methenyltetrahydrofolate cyclohydrolase / formyltetrahydrofolate synthetase: LOTGIDRAFT_201055. Alternatively: 5,10-Methylenetetrahydrofolate + NAD+ <=> 5,10-Methenyltetrahydrofolate + NADH (R01218, EC 1.5.1.15). Catalysed by methylenetetrahydrofolate dehydrogenase(NAD+) / 5,10-methenyltetrahydrofolate cyclohydrolase: LOTGIDRAFT_107221.
Step 3: 5,10-Methenyltetrahydrofolate <=> 10-Formyltetrahydrofolate. 5,10-Methenyltetrahydrofolate + H2O <=> 10-Formyltetrahydrofolate + H+ (R01655, EC 3.5.4.9). Catalysed by methylenetetrahydrofolate dehydrogenase (NADP+) / methenyltetrahydrofolate cyclohydrolase / formyltetrahydrofolate synthetase: LOTGIDRAFT_201055; methylenetetrahydrofolate dehydrogenase(NAD+) / 5,10-methenyltetrahydrofolate cyclohydrolase: LOTGIDRAFT_107221.
Step 4: 10-Formyltetrahydrofolate => Tetrahydrofolate. Tetrahydrofolate + Formate + ATP <=> ADP + Orthophosphate + 10-Formyltetrahydrofolate (R00943, EC 6.3.4.3). Catalysed by methylenetetrahydrofolate dehydrogenase (NADP+) / methenyltetrahydrofolate cyclohydrolase / formyltetrahydrofolate synthetase: LOTGIDRAFT_201055.

## Coenzyme A biosynthesis, pantothenate => CoA (module M00120, complete in this genome)
Step 1: Pantothenate => D-4'-Phosphopantothenate. ATP + Pantothenate <=> ADP + D-4'-Phosphopantothenate (R03018, EC 2.7.1.33). Catalysed by type II pantothenate kinase: LOTGIDRAFT_162119.
Step 2: D-4'-Phosphopantothenate => (R)-4'-Phosphopantothenoyl-L-cysteine. ATP + D-4'-Phosphopantothenate + L-Cysteine <=> AMP + Diphosphate + (R)-4'-Phosphopantothenoyl-L-cysteine (R04230, EC 6.3.2.51). Catalysed by phosphopantothenate---cysteine ligase (ATP): LOTGIDRAFT_110784.
Step 3: (R)-4'-Phosphopantothenoyl-L-cysteine => Pantetheine 4'-phosphate. (R)-4'-Phosphopantothenoyl-L-cysteine <=> Pantetheine 4'-phosphate + CO2 (R03269, EC 4.1.1.36). Catalysed by phosphopantothenoylcysteine decarboxylase: LOTGIDRAFT_111587.
Step 4: Pantetheine 4'-phosphate => Dephospho-CoA. ATP + Pantetheine 4'-phosphate <=> Diphosphate + Dephospho-CoA (R03035, EC 2.7.7.3). Catalysed by phosphopantetheine adenylyltransferase / dephospho-CoA kinase: LOTGIDRAFT_173410.
Step 5: Dephospho-CoA => CoA. ATP + Dephospho-CoA <=> ADP + CoA (R00130, EC 2.7.1.24). Catalysed by phosphopantetheine adenylyltransferase / dephospho-CoA kinase: LOTGIDRAFT_173410.

## Molybdenum cofactor biosynthesis, GTP => molybdenum cofactor (module M00880, complete in this genome)
Step 1: GTP => (8S)-3',8-Cyclo-7,8-dihydroguanosine 5'-triphosphate. GTP + S-Adenosyl-L-methionine + Reduced acceptor <=> (8S)-3',8-Cyclo-7,8-dihydroguanosine 5'-triphosphate + 5'-Deoxyadenosine + L-Methionine + Acceptor (R09394, EC 4.1.99.22). Catalysed by GTP 3',8-cyclase / cyclic pyranopterin monophosphate synthase: LOTGIDRAFT_146592, LOTGIDRAFT_215958.
Step 2: (8S)-3',8-Cyclo-7,8-dihydroguanosine 5'-triphosphate => Precursor Z. (8S)-3',8-Cyclo-7,8-dihydroguanosine 5'-triphosphate + H2O <=> Precursor Z + Diphosphate (R11372, EC 4.6.1.17). Catalysed by GTP 3',8-cyclase / cyclic pyranopterin monophosphate synthase: LOTGIDRAFT_146592, LOTGIDRAFT_215958.
Step 3: Precursor Z => Molybdopterin. Precursor Z + 2 Thiocarboxy-[sulfur-carrier protein] <=> Molybdopterin + 2 Sulfur-carrier protein (R09395, EC 2.8.1.12). Catalysed by molybdopterin synthase catalytic subunit: LOTGIDRAFT_189273.
Step 4: Molybdopterin => Adenylated molybdopterin. ATP + Molybdopterin <=> Diphosphate + Adenylated molybdopterin (R09726, EC 2.7.7.75). Catalysed by gephyrin: LOTGIDRAFT_104386.
Step 5: Adenylated molybdopterin => Molybdoenzyme molybdenum cofactor. Adenylated molybdopterin + Molybdate <=> Molybdoenzyme molybdenum cofactor + AMP + H2O (R09735, EC 2.10.1.1). Catalysed by gephyrin: LOTGIDRAFT_104386.

## Lipoic acid biosynthesis, animals and bacteria, octanoyl-ACP => dihydrolipoyl-H => dihydrolipoyl-E2 (module M00883, complete in this genome)
Step 1: Octanoyl-[acp] => [Glycine cleavage system H]-N6-octanoyl-L-lysine. Octanoyl-[acp] + Glycine cleavage system H <=> [Glycine cleavage system H]-N6-octanoyl-L-lysine + Acyl-carrier protein (R12428, EC 2.3.1.181). Catalysed by lipoyl(octanoyl) transferase 2: LOTGIDRAFT_235450.
Step 2: [Glycine cleavage system H]-N6-octanoyl-L-lysine => Dihydrolipoylprotein. [Glycine cleavage system H]-N6-octanoyl-L-lysine + [Fe-S] cluster scaffold protein carrying a [4Fe-4S]2+ cluster + 2 S-Adenosyl-L-methionine + 2 Reduced [2Fe-2S] ferredoxin + 8 H+ <=> Dihydrolipoylprotein + [Fe-S] cluster scaffold protein + 2 Hydrogen sulfide + 4 Fe2+ + 2 L-Methionine + 2 5'-Deoxyadenosine + 2 Oxidized [2Fe-2S] ferredoxin (R12424, EC 2.8.1.8). Catalysed by lipoyl synthase: LOTGIDRAFT_150656, LOTGIDRAFT_219117.
Step 3: Dihydrolipoylprotein => Enzyme N6-(dihydrolipoyl)lysine. Dihydrolipoylprotein + Lipoyl-carrier protein E2 <=> Glycine cleavage system H + Enzyme N6-(dihydrolipoyl)lysine (R12432, EC 2.3.1.204). Catalysed by lipoyltransferase 1: LOTGIDRAFT_95116.

## Glutathione biosynthesis, glutamate => glutathione (module M00118, complete in this genome)
Step 1: L-Glutamate => gamma-L-Glutamyl-L-cysteine. ATP + L-Glutamate + L-Cysteine <=> ADP + Orthophosphate + gamma-L-Glutamyl-L-cysteine (R00894, EC 6.3.2.2). Catalysed by glutamate---cysteine ligase catalytic subunit: LOTGIDRAFT_224402; glutamate---cysteine ligase regulatory subunit: LOTGIDRAFT_213728.
Step 2: gamma-L-Glutamyl-L-cysteine => Glutathione. ATP + gamma-L-Glutamyl-L-cysteine + Glycine <=> ADP + Orthophosphate + Glutathione (R00497, EC 6.3.2.3). Catalysed by glutathione synthase: LOTGIDRAFT_174392, LOTGIDRAFT_213923, LOTGIDRAFT_239115.

## De novo pyrimidine biosynthesis, glutamine (+ PRPP) => UMP (module M00051, partly present)
Step 1: L-Glutamine => Carbamoyl phosphate. 2 ATP + L-Glutamine + HCO3- + H2O <=> 2 ADP + Orthophosphate + L-Glutamate + Carbamoyl phosphate (R00575, EC 6.3.5.5). Catalysed by carbamoyl-phosphate synthase / aspartate carbamoyltransferase / dihydroorotase: LOTGIDRAFT_190512.
Step 2: Carbamoyl phosphate => N-Carbamoyl-L-aspartate. Carbamoyl phosphate + L-Aspartate <=> Orthophosphate + N-Carbamoyl-L-aspartate (R01397, EC 2.1.3.2). Catalysed by carbamoyl-phosphate synthase / aspartate carbamoyltransferase / dihydroorotase: LOTGIDRAFT_190512.
Step 3: N-Carbamoyl-L-aspartate => (S)-Dihydroorotate. (S)-Dihydroorotate + H2O <=> N-Carbamoyl-L-aspartate (R01993, EC 3.5.2.3). Catalysed by carbamoyl-phosphate synthase / aspartate carbamoyltransferase / dihydroorotase: LOTGIDRAFT_190512.
Step 4: (S)-Dihydroorotate => Orotate. (S)-Dihydroorotate + Quinone <=> Orotate + Hydroquinone (R01868, EC 1.3.5.2). Catalysed by dihydroorotate dehydrogenase: LOTGIDRAFT_170476.
Step 5: Orotate + 5-Phospho-alpha-D-ribose 1-diphosphate => Orotidine 5'-phosphate. Orotidine 5'-phosphate + Diphosphate <=> Orotate + 5-Phospho-alpha-D-ribose 1-diphosphate (R01870, EC 2.4.2.10). Catalysed by uridine monophosphate synthetase: LOTGIDRAFT_217260.
Step 6: Orotidine 5'-phosphate => UMP. Orotidine 5'-phosphate <=> UMP + CO2 (R00965, EC 4.1.1.23). Catalysed by uridine monophosphate synthetase: LOTGIDRAFT_217260.

## Heme biosynthesis, bacteria, glutamyl-tRNA => coproporphyrin III => heme (module M00926, partly present)
Step 1: L-Glutamyl-tRNA(Glu) => (S)-4-Amino-5-oxopentanoate. Reaction R04109. No gene is listed for this step.
Step 2: (S)-4-Amino-5-oxopentanoate => 5-Aminolevulinate. Reaction R02272. No gene is listed for this step.
Step 3: 5-Aminolevulinate => Porphobilinogen. Reaction R00036 (LOTGIDRAFT_114080), as in step 2 of module M00868.
Step 4: Porphobilinogen => Hydroxymethylbilane. Reaction R00084 (LOTGIDRAFT_218866), as in step 3 of module M00868.
Step 5: Hydroxymethylbilane => Uroporphyrinogen III. Reaction R03165 (LOTGIDRAFT_231769), as in step 4 of module M00868.
Step 6: Uroporphyrinogen III => Coproporphyrinogen III. Reaction R03197 (LOTGIDRAFT_205092), as in step 5 of module M00868.
Step 7: Coproporphyrinogen III => Coproporphyrin III. Coproporphyrinogen III + 3 Oxygen <=> Coproporphyrin III + 3 Hydrogen peroxide (R04178, EC 1.3.3.15). Catalysed by protoporphyrinogen/coproporphyrinogen III oxidase: LOTGIDRAFT_180405.
Step 8: Coproporphyrin III => Fe-coproporphyrin III. Fe-coproporphyrin III + 2 H+ <=> Coproporphyrin III + Fe2+ (R11329, EC 4.99.1.9). Catalysed by protoporphyrin/coproporphyrin ferrochelatase: LOTGIDRAFT_174413.
Step 9: Fe-coproporphyrin III => Heme. Reaction R11522. No gene is listed for this step.

## NAD biosynthesis, aspartate => quinolinate => NAD (module M00115, partly present)
Step 1: L-Aspartate => Iminoaspartate. L-Aspartate + NAD+ <=> Iminoaspartate + NADH + H+ (R07410, EC 1.4.1.21). Catalysed by aspartate dehydrogenase: LOTGIDRAFT_119936. Alternatively: L-Aspartate + NADP+ <=> Iminoaspartate + NADPH + H+ (R07407, EC 1.4.1.21). Catalysed by aspartate dehydrogenase: LOTGIDRAFT_119936.
Step 2: Iminoaspartate => Quinolinate. Reaction R04292. No gene is listed for this step.
Step 3: Quinolinate => Nicotinate D-ribonucleotide. Reaction R03348 (LOTGIDRAFT_143588), as in step 7 of module M00912.
Step 4: Nicotinate D-ribonucleotide => Deamino-NAD+. Reaction R03005 (LOTGIDRAFT_214411), as in step 8 of module M00912.
Step 5: Deamino-NAD+ => NAD+. Reaction R00257 (LOTGIDRAFT_177462), as in step 9 of module M00912.

## Lipoic acid biosynthesis, plants and bacteria, octanoyl-ACP => dihydrolipoyl-E2/H (module M00881, partly present)
Step 1: Octanoyl-[acp] => [Lipoyl-carrier protein E2]-N6-octanoyl-L-lysine. Octanoyl-[acp] + Lipoyl-carrier protein E2 <=> [Lipoyl-carrier protein E2]-N6-octanoyl-L-lysine + Acyl-carrier protein (R12427, EC 2.3.1.181). Catalysed by lipoyltransferase 1: LOTGIDRAFT_95116.
Step 2: [Lipoyl-carrier protein E2]-N6-octanoyl-L-lysine => Enzyme N6-(dihydrolipoyl)lysine. [Lipoyl-carrier protein E2]-N6-octanoyl-L-lysine + [Fe-S] cluster scaffold protein carrying a [4Fe-4S]2+ cluster + 2 S-Adenosyl-L-methionine + 2 Reduced [2Fe-2S] ferredoxin + 8 H+ <=> Enzyme N6-(dihydrolipoyl)lysine + [Fe-S] cluster scaffold protein + 2 Hydrogen sulfide + 4 Fe2+ + 2 L-Methionine + 2 5'-Deoxyadenosine + 2 Oxidized [2Fe-2S] ferredoxin (R12423, EC 2.8.1.8). Catalysed by lipoyl synthase: LOTGIDRAFT_150656, LOTGIDRAFT_219117.
Step 3: From the substrate of step 1: Octanoyl-[acp] => [Glycine cleavage system H]-N6-octanoyl-L-lysine. Reaction R12428 (LOTGIDRAFT_235450), as in step 1 of module M00883.
Step 4: [Glycine cleavage system H]-N6-octanoyl-L-lysine => Dihydrolipoylprotein. Reaction R12424 (LOTGIDRAFT_150656, LOTGIDRAFT_219117), as in step 2 of module M00883.

## Further reactions
- L-Glutamate => L-Glutamyl-tRNA(Glu). tRNA(Glu) + L-Glutamate + ATP <=> L-Glutamyl-tRNA(Glu) + Diphosphate + AMP (R05578, EC 6.1.1.17). Catalysed by glutamyl-tRNA synthetase: LOTGIDRAFT_102583; bifunctional glutamyl/prolyl-tRNA synthetase: LOTGIDRAFT_154947.
- Malonyl-[acp] methyl ester => 3-Ketoglutaryl-[acp] methyl ester. Malonyl-[acp] methyl ester + Malonyl-[acyl-carrier protein] <=> 3-Ketoglutaryl-[acp] methyl ester + CO2 + Acyl-carrier protein (R10115, EC 2.3.1.179). Catalysed by 3-oxoacyl-[acyl-carrier-protein] synthase II: LOTGIDRAFT_115074.
- Glutaryl-[acp] methyl ester => 3-Ketopimeloyl-[acp] methyl ester. Glutaryl-[acp] methyl ester + Malonyl-[acyl-carrier protein] <=> 3-Ketopimeloyl-[acp] methyl ester + CO2 + Acyl-carrier protein (R10119, EC 2.3.1.179). Catalysed by 3-oxoacyl-[acyl-carrier-protein] synthase II: LOTGIDRAFT_115074.
- Riboflavin => FMN. ATP + Riboflavin <=> ADP + FMN (R00549, EC 2.7.1.26). Catalysed by riboflavin kinase: LOTGIDRAFT_168116.
- FMN => FAD. ATP + FMN <=> Diphosphate + FAD (R00161, EC 2.7.7.2). Catalysed by FAD synthetase: LOTGIDRAFT_106425.
- Cob(II)yrinate a,c diamide => Adenosyl cobyrinate a,c diamide. 2 ATP + 2 Cob(II)yrinate a,c diamide + [Reduced NADPH---hemoprotein reductase] <=> 2 Triphosphate + 2 Adenosyl cobyrinate a,c diamide + [Oxidized NADPH---hemoprotein reductase] (R12184, EC 2.5.1.17). Catalysed by cob(I)alamin adenosyltransferase: LOTGIDRAFT_214269.
- D-Fructose 6-phosphate => D-Mannose 6-phosphate. D-Mannose 6-phosphate <=> D-Fructose 6-phosphate (R00772, EC 5.3.1.8). Catalysed by mannose-6-phosphate isomerase: LOTGIDRAFT_109203.
- D-Mannose 6-phosphate <=> D-Mannose 1-phosphate (R01818, EC 5.4.2.8). Catalysed by phosphomannomutase: LOTGIDRAFT_171717.
- D-Mannose 1-phosphate => GDP-mannose. GTP + D-Mannose 1-phosphate <=> Diphosphate + GDP-mannose (R00885, EC 2.7.7.13). Catalysed by mannose-1-phosphate guanylyltransferase: LOTGIDRAFT_227373, LOTGIDRAFT_227532.
- Dihydropteroate => Dihydrofolate. ATP + Dihydropteroate + L-Glutamate <=> ADP + Orthophosphate + Dihydrofolate (R02237, EC 6.3.2.17). Catalysed by folylpolyglutamate synthase: LOTGIDRAFT_129379.
- Dihydrofolate <=> Tetrahydrofolate. Tetrahydrofolate + NAD+ <=> Dihydrofolate + NADH + H+ (R00936, EC 1.5.1.3). Catalysed by dihydrofolate reductase: LOTGIDRAFT_155225, LOTGIDRAFT_162345.
- Dihydrofolate <=> Tetrahydrofolate. Tetrahydrofolate + NADP+ <=> Dihydrofolate + NADPH + H+ (R00939, EC 1.5.1.3). Catalysed by dihydrofolate reductase: LOTGIDRAFT_155225, LOTGIDRAFT_162345.
- 2-Oxo-3-hydroxy-4-phosphobutanoate <=> O-Phospho-4-hydroxy-L-threonine. O-Phospho-4-hydroxy-L-threonine + 2-Oxoglutarate <=> 2-Oxo-3-hydroxy-4-phosphobutanoate + L-Glutamate (R05085, EC 2.6.1.52). Catalysed by phosphoserine aminotransferase: LOTGIDRAFT_192615.
- Pyridoxine phosphate => Pyridoxal phosphate. Pyridoxine phosphate + Oxygen <=> Hydrogen peroxide + Pyridoxal phosphate (R00278, EC 1.4.3.5). Catalysed by pyridoxamine 5'-phosphate oxidase: LOTGIDRAFT_162578.
- Thiamin monophosphate => Thiamine. Thiamin monophosphate + H2O <=> Thiamine + Orthophosphate (R02135, EC 3.1.3.1). Catalysed by alkaline phosphatase: LOTGIDRAFT_179711, LOTGIDRAFT_236474.
- Thiamine => Thiamin diphosphate. ATP + Thiamine <=> AMP + Thiamin diphosphate (R00619, EC 2.7.6.2). Catalysed by thiamine pyrophosphokinase: LOTGIDRAFT_118906.
- L-Valine <=> 3-Methyl-2-oxobutanoic acid. L-Valine + 2-Oxoglutarate <=> 3-Methyl-2-oxobutanoic acid + L-Glutamate (R01214, EC 2.6.1.42). Catalysed by branched-chain amino acid aminotransferase: LOTGIDRAFT_163115.
- 3-Aminopropanal => beta-Alanine. 3-Aminopropanal + NAD+ + H2O <=> beta-Alanine + NADH + H+ (R00904, EC 1.2.1.3). Catalysed by aldehyde dehydrogenase (NAD+): LOTGIDRAFT_177987, LOTGIDRAFT_216152.
- D-Ribose 5-phosphate + D-Glyceraldehyde 3-phosphate + L-Glutamine => Pyridoxal phosphate. D-Ribose 5-phosphate + D-Glyceraldehyde 3-phosphate + L-Glutamine <=> Pyridoxal phosphate + L-Glutamate + 3 H2O + Orthophosphate (R10089, EC 4.3.3.6). Catalysed by pyridoxal 5'-phosphate synthase pdxS subunit: LOTGIDRAFT_232087; pyridoxal 5'-phosphate synthase pdxT subunit: LOTGIDRAFT_116826.
- 7,8-Dihydroneopterin 3'-triphosphate => 7,8-Dihydroneopterin. 7,8-Dihydroneopterin 3'-triphosphate + 3 H2O <=> 7,8-Dihydroneopterin + 3 Orthophosphate (R04620, EC 3.1.3.1). Catalysed by alkaline phosphatase: LOTGIDRAFT_179711, LOTGIDRAFT_236474.
- Phylloquinol => Vitamin K1 epoxide. Gla protein + Vitamin K1 epoxide + H2O <=> Gla protein precursor + Phylloquinol + CO2 + Oxygen (R05144, EC 4.1.1.90). Catalysed by vitamin K-dependent gamma-carboxylase: LOTGIDRAFT_182855.
- Vitamin K1 epoxide => Phylloquinone. Phylloquinone + Oxidized dithiothreitol + H2O <=> Vitamin K1 epoxide + Dithiothreitol (R03511, EC 1.17.4.4). Catalysed by vitamin-K-epoxide reductase (warfarin-sensitive): LOTGIDRAFT_114833, LOTGIDRAFT_115113.
- Heme => Heme O. Heme + H2O + trans,trans-Farnesyl diphosphate <=> Heme O + Diphosphate (R07411, EC 2.5.1.141). Catalysed by heme o synthase: LOTGIDRAFT_64495.
- Heme O => Heme A. Heme O + H2O + 2 Acceptor <=> Heme A + 2 Reduced acceptor (R07412, EC 1.17.99.9). Catalysed by heme a synthase: LOTGIDRAFT_117398.
- GTP => 7,8-Dihydroneopterin 3'-triphosphate. GTP + H2O <=> 7,8-Dihydroneopterin 3'-triphosphate + Formate (R00424, EC 3.5.4.16). Catalysed by GTP cyclohydrolase IA: LOTGIDRAFT_118558.
- 7,8-Dihydroneopterin 3'-triphosphate => 6-Pyruvoyltetrahydropterin. 7,8-Dihydroneopterin 3'-triphosphate <=> 6-Pyruvoyltetrahydropterin + Triphosphate (R04286, EC 4.2.3.12). Catalysed by 6-pyruvoyltetrahydropterin/6-carboxytetrahydropterin synthase: LOTGIDRAFT_196888.
- 6-Pyruvoyltetrahydropterin => Tetrahydrobiopterin. Tetrahydrobiopterin + 2 NADP+ <=> 6-Pyruvoyltetrahydropterin + 2 NADPH + 2 H+ (R08208, EC 1.1.1.153). Catalysed by sepiapterin reductase: LOTGIDRAFT_114065, LOTGIDRAFT_162251.
- Menaquinol => 2,3-Epoxymenaquinone. 2,3-Epoxymenaquinone + Gla protein + H2O <=> Menaquinol + Gla protein precursor + CO2 + Oxygen (R09991, EC 4.1.1.90). Catalysed by vitamin K-dependent gamma-carboxylase: LOTGIDRAFT_182855.
- 2,3-Epoxymenaquinone => Menaquinone. 2,3-Epoxymenaquinone + Dithiothreitol <=> Menaquinone + Oxidized dithiothreitol + H2O (R09992, EC 1.17.4.4). Catalysed by vitamin-K-epoxide reductase (warfarin-sensitive): LOTGIDRAFT_114833, LOTGIDRAFT_115113.
- NAD+ => NADP+. ATP + NAD+ <=> ADP + NADP+ (R00104, EC 2.7.1.23). Catalysed by NAD+ kinase: LOTGIDRAFT_137351, LOTGIDRAFT_171397, LOTGIDRAFT_231115.
- Dihydrofolate <=> Folate. Dihydrofolate + NAD+ <=> Folate + NADH + H+ (R02235, EC 1.5.1.3). Catalysed by dihydrofolate reductase: LOTGIDRAFT_155225, LOTGIDRAFT_162345.
- Folate => Tetrahydrofolate. Tetrahydrofolate + 2 NAD+ <=> Folate + 2 NADH + 2 H+ (R00937, EC 1.5.1.3). Catalysed by dihydrofolate reductase: LOTGIDRAFT_155225, LOTGIDRAFT_162345.
- Tetrahydrofolate <=> THF-L-glutamate. ATP + Tetrahydrofolate + L-Glutamate <=> ADP + Orthophosphate + THF-L-glutamate (R00942, EC 6.3.2.17). Catalysed by folylpolyglutamate synthase: LOTGIDRAFT_129379.
- Folate => Tetrahydrofolate. Tetrahydrofolate + 2 NADP+ <=> Folate + 2 NADPH + 2 H+ (R00940, EC 1.5.1.3). Catalysed by dihydrofolate reductase: LOTGIDRAFT_155225, LOTGIDRAFT_162345.
- Dihydrofolate <=> Folate. Dihydrofolate + NADP+ <=> Folate + NADPH + H+ (R02236, EC 1.5.1.3). Catalysed by dihydrofolate reductase: LOTGIDRAFT_155225, LOTGIDRAFT_162345.
- Enzyme N6-(dihydrolipoyl)lysine <=> Enzyme N6-(lipoyl)lysine. Enzyme N6-(dihydrolipoyl)lysine + NAD+ <=> Enzyme N6-(lipoyl)lysine + NADH + H+ (R07618, EC 1.8.1.4). Catalysed by dihydrolipoyl dehydrogenase: LOTGIDRAFT_219043.
- beta-Carotene => Retinal. beta-Carotene + Oxygen <=> 2 Retinal (R00032, EC 1.13.11.63). Catalysed by beta-carotene 15,15'-dioxygenase: LOTGIDRAFT_167306, LOTGIDRAFT_175541, LOTGIDRAFT_195993, LOTGIDRAFT_209535.
- Pyridoxal <=> Pyridoxal phosphate. Pyridoxal phosphate + H2O <=> Pyridoxal + Orthophosphate (R00173, EC 3.1.3.74). Catalysed by pyridoxal phosphate phosphatase PHOSPHO2: LOTGIDRAFT_136443.
- Pyridoxal <=> Pyridoxal phosphate. ATP + Pyridoxal <=> ADP + Pyridoxal phosphate (R00174, EC 2.7.1.35). Catalysed by pyridoxine kinase: LOTGIDRAFT_144857.
- L-Methionine => S-Adenosyl-L-methionine. Orthophosphate + Diphosphate + S-Adenosyl-L-methionine <=> ATP + L-Methionine + H2O (R00177, EC 2.5.1.6). Catalysed by S-adenosylmethionine synthetase: LOTGIDRAFT_141813, LOTGIDRAFT_171179, LOTGIDRAFT_226189.
- Nicotinate => Nicotinate D-ribonucleotide. Nicotinate D-ribonucleotide + Diphosphate + ADP + Orthophosphate <=> Nicotinate + 5-Phospho-alpha-D-ribose 1-diphosphate + ATP + H2O + H+ (R01724, EC 6.3.4.21). Catalysed by nicotinate phosphoribosyltransferase: LOTGIDRAFT_167477.
- Cob(I)alamin => Cobamide coenzyme. ATP + Cob(I)alamin <=> Triphosphate + Cobamide coenzyme (R01492, EC 2.5.1.17). Catalysed by cob(I)alamin adenosyltransferase: LOTGIDRAFT_214269.
- Pyridoxine <=> Pyridoxine phosphate. ATP + Pyridoxine <=> ADP + Pyridoxine phosphate (R01909, EC 2.7.1.35). Catalysed by pyridoxine kinase: LOTGIDRAFT_144857.
- Pyridoxine <=> Pyridoxine phosphate. Pyridoxine + Orthophosphate <=> Pyridoxine phosphate + H2O (R01911, EC 3.1.3.74). Catalysed by pyridoxal phosphate phosphatase PHOSPHO2: LOTGIDRAFT_136443.
- Retinol <=> Retinal. Retinol + NAD+ <=> Retinal + NADH + H+ (R02124, EC 1.1.1.105). Catalysed by 17beta-estradiol 17-dehydrogenase / all-trans-retinol dehydrogenase (NAD+) / 3alpha(17beta)-hydroxysteroid dehydrogenase (NAD+): LOTGIDRAFT_141736; all-trans-retinol dehydrogenase (NAD+): LOTGIDRAFT_167880, LOTGIDRAFT_180616.
- 3-(4-Hydroxyphenyl)pyruvate => Homogentisate. 3-(4-Hydroxyphenyl)pyruvate + Oxygen <=> Homogentisate + CO2 (R02521, EC 1.13.11.27). Catalysed by 4-hydroxyphenylpyruvate dioxygenase: LOTGIDRAFT_214078.
- L-Cysteine => [Enzyme]-S-sulfanylcysteine. [Enzyme]-cysteine + L-Cysteine <=> [Enzyme]-S-sulfanylcysteine + L-Alanine (R07460, EC 2.8.1.7). Catalysed by cysteine desulfurase: LOTGIDRAFT_211436.
- Retinol <=> Retinal. Retinol + NADP+ <=> Retinal + NADPH + H+ (R08379, EC 1.1.1.300). Catalysed by retinol dehydrogenase 12: LOTGIDRAFT_152655, LOTGIDRAFT_189035, LOTGIDRAFT_208859, LOTGIDRAFT_232968; retinol dehydrogenase 13: LOTGIDRAFT_141698.
- 7,8-Dihydrobiopterin => Tetrahydrobiopterin. Tetrahydrobiopterin + NADP+ <=> 7,8-Dihydrobiopterin + NADPH + H+ (R11765, EC 1.5.1.3). Catalysed by dihydrofolate reductase: LOTGIDRAFT_155225, LOTGIDRAFT_162345.
- THF-polyglutamate <=> THF-polyglutamate. ATP + THF-polyglutamate(n) + L-Glutamate <=> ADP + Orthophosphate + THF-polyglutamate(n+1) (R04241, EC 6.3.2.17). Catalysed by folylpolyglutamate synthase: LOTGIDRAFT_129379.
- THF-polyglutamate => Tetrahydrofolate. THF-polyglutamate + (n-1) H2O <=> Tetrahydrofolate + (n-1) L-Glutamate (R04242, EC 3.4.19.9). Catalysed by gamma-glutamyl hydrolase: LOTGIDRAFT_229608.

## Modules complete in this genome
- Ubiquinone biosynthesis, eukaryotes, 4-hydroxybenzoate + polyprenyl-PP => ubiquinone (M00128)
- Ascorbate biosynthesis, animals, glucose-1P => ascorbate (M00129)
- Adenine ribonucleotide biosynthesis, IMP => ADP,ATP (M00049)
- Pyrimidine ribonucleotide biosynthesis, UMP => UDP/UTP,CDP/CTP (M00052)
- C1-unit interconversion, eukaryotes (M00141)
- Glutathione biosynthesis, glutamate => glutathione (M00118)
- Coenzyme A biosynthesis, pantothenate => CoA (M00120)
- Heme biosynthesis, animals and fungi, glycine => heme (M00868)
- Tetrahydrobiopterin biosynthesis, GTP => BH4 (M00842)
- Lipoic acid biosynthesis, eukaryotes, octanoyl-ACP => dihydrolipoyl-H (M00882)
- Lipoic acid biosynthesis, animals and bacteria, octanoyl-ACP => dihydrolipoyl-H => dihydrolipoyl-E2 (M00883)
- Molybdenum cofactor biosynthesis, GTP => molybdenum cofactor (M00880)
- NAD biosynthesis, tryptophan => quinolinate => NAD (M00912)
- Pyridoxal phosphate biosynthesis, R5P + glyceraldehyde-3P + glutamine => pyridoxal-P (M00916)
